Lactobacillus helveticus strain AJT (Tjmoutinho/Lactobacillus): genome-scale metabolic model of Lactobacillus helveticus
File 1587.53.xml in the GitHub repository Tjmoutinho/Lactobacillus.

The model has 965 reactions, 1052 metabolites and 445 genes. Metabolites by compartment: cytosol 962, extracellular 90.
The model file names no subsystems; reactions are grouped by the subsystem or pathway that their identifiers have in BiGG, VMH, KEGG or MetaCyc, so a group may be only a fragment of its pathway.

Subsystems (reactions, genes):
- Reactions with no subsystem: 270, 194
- Transport: 91, 47
- Exchange and demand reactions: 91, 0
- Purine metabolism: 51, 41
- Pyrimidine metabolism: 43, 38
- Porphyrin and chlorophyll metabolism: 24, 1
- Fatty acid biosynthesis: 18, 5
- Glycolysis / Gluconeogenesis: 16, 26
- Glycine, serine and threonine metabolism: 15, 15
- Folate biosynthesis: 12, 6
- Galactose metabolism: 12, 11
- Amino sugar and nucleotide sugar metabolism: 12, 10
- Pentose phosphate pathway: 12, 12
- Cysteine and methionine metabolism: 11, 12
- Pantothenate and CoA biosynthesis: 11, 6
- Nicotinate and nicotinamide metabolism: 10, 10
- Glycerophospholipid metabolism: 9, 10
- Arginine and proline metabolism: 9, 13
- One carbon pool by folate: 9, 7
- Terpenoid backbone biosynthesis: 9, 8
- Alanine, aspartate and glutamate metabolism: 8, 7
- Peptidoglycan biosynthesis: 7, 4
- Starch and sucrose metabolism: 7, 7
- Lysine biosynthesis: 7, 4
- Pyruvate metabolism: 7, 8
- Naphthalene degradation: 7, 2
- Ubiquinone and other terpenoid-quinone biosynthesis: 7, 1
- Propanoate metabolism: 6, 8
- Tryptophan metabolism: 6, 3
- Vitamin B6 metabolism: 6, 3
- Fatty acid elongation: 6, 1
- Fructose and mannose metabolism: 6, 6
- Anthocyanin biosynthesis: 6, 1
- Pentose and glucuronate interconversions: 6, 7
- Histidine metabolism: 6, 6
- Thiamine metabolism: 6, 8
- Streptomycin biosynthesis: 5, 6
- Sphingolipid metabolism: 4, 3
- Primary bile acid biosynthesis: 4, 1
- Atrazine degradation: 4, 3
- Retinol metabolism: 4, 2
- Valine, leucine and isoleucine degradation: 4, 2
- Phenylalanine metabolism: 3, 3
- Geraniol degradation: 3, 1
- Glyoxylate and dicarboxylate metabolism: 3, 6
- Chloroalkane and chloroalkene degradation: 3, 2
- Drug metabolism - cytochrome P450: 3, 1
- Glutathione metabolism: 3, 3
- Tyrosine metabolism: 3, 2
- D-Glutamine and D-glutamate metabolism: 3, 3
- Limonene and pinene degradation: 2, 1
- Methane metabolism: 2, 4
- Ascorbate and aldarate metabolism: 2, 2
- Taurine and hypotaurine metabolism: 2, 3
- Fatty Acid Degradation: 2, 2
- Steroid biosynthesis: 2, 1
- Riboflavin metabolism: 2, 1
- Carbon fixation in photosynthetic organisms: 2, 2
- Ether lipid metabolism: 2, 1
- superpathway of chorismate metabolism: 2, 1
- Polycyclic aromatic hydrocarbon degradation: 2, 1
- D-Alanine metabolism: 2, 2
- Carotenoid biosynthesis: 2, 2
- Glycerolipid metabolism: 2, 3
- Glycosphingolipid biosynthesis - ganglio series: 2, 2
- Benzoate degradation: 2, 3
- Zeatin biosynthesis: 2, 1
- Drug metabolism - other enzymes: 2, 2
- S-adenosyl-L-methionine cycle I: 1, 1
- (aminomethyl)phosphonate degradation: 1, 1
- beta-Alanine metabolism: 1, 1
- Phosphonate and phosphinate metabolism: 1, 1
- pyruvate fermentation to opines: 1, 1
- L-proline biosynthesis II (from arginine): 1, 2
- poly(ribitol phosphate) wall teichoic acid biosynthesis I (B. subtilis): 1, 1
- fructan biosynthesis: 1, 2
- glycerol degradation I: 1, 1
- citrate lyase activation: 1, 1
- Clavulanic acid biosynthesis: 1, 1
- Aminobenzoate degradation: 1, 1
- Synthesis and degradation of ketone bodies: 1, 1
- Phenylalanine, tyrosine and tryptophan biosynthesis: 1, 1
- succinoglycan biosynthesis: 1, 1
- Lysine degradation: 1, 0
- Flavone and flavonol biosynthesis: 1, 1
- Butanoate metabolism: 1, 1
- rubber biosynthesis: 1, 1
- Nitrogen metabolism: 1, 1
- sophoraflavanone G biosynthesis: 1, 1
- glycerol degradation V: 1, 2
- heterolactic fermentation: 1, 1
- ATP biosynthesis: 1, 5
- Citrate cycle (TCA cycle): 1, 1
- Lipopolysaccharide biosynthesis: 1, 1
- superpathway of methylglyoxal degradation: 1, 1
- lactose degradation II: 1, 1
- Cyanoamino acid metabolism: 1, 1
- Metabolism of xenobiotics by cytochrome P450: 1, 1
- L-methionine salvage from L-homocysteine: 1, 1
- L-lysine biosynthesis V: 1, 1
- Styrene degradation: 1, 1
- C5-Branched dibasic acid metabolism: 1, 1
- sedoheptulose bisphosphate bypass: 1, 3
- pentose phosphate pathway (oxidative branch) I: 1, 1
- 2'-deoxymugineic acid phytosiderophore biosynthesis: 1, 1
- superpathway of pentose and pentitol degradation: 1, 3
- L-isoleucine degradation I: 1, 0
- enterobacterial common antigen biosynthesis: 1, 0
- L-leucine degradation I: 1, 0

Biomass reaction GramPositiveBiomass auto biomass: 41.2914 ATP + 0.00793966 NAD + 0.00793966 NADP + 0.00793966 CoA + 0.00793966 FAD + 0.00793966 Pyridoxal phosphate + 0.00793966 S-Adenosyl-L-methionine + 0.261005 L-Glutamate + 0.00793966 Heme + 0.00793966 Mn2+ + 0.409331 Glycine + 0.00793966 Zn2+ + 0.267561 L-Alanine + 0.0424026 GTP + 0.323695 L-Lysine + 0.148326 L-Aspartate + 0.00793966 GSH + 0.00793966 Sulfate + 0.193398 L-Arginine + 0.0261242 CTP + 0.261005 L-Glutamine + 0.216753 L-Serine + 0.00793966 TPP + 0.00793966 Cu2+ + 0.113498 L-Methionine + 0.0282247 UTP + 0.00793966 Ca2+ + 0.0544956 L-Tryptophan + 0.176189 L-Phenylalanine + 41.257 H+ + 0.11104 L-Tyrosine + 0.056954 L-Cysteine + 0.00793966 Tetrahydrofolate + 0.00793966 Cl- + 0.34746 L-Leucine + 0.0170051 dATP + 0.00793966 Putrescine + 0.0819482 L-Histidine + 0.161028 L-Proline + 0.148326 L-Asparagine + 0.00793966 Co2+ + 0.307716 L-Valine + 0.186842 L-Threonine + 0.00793966 Calomide + 0.00793966 10-Formyltetrahydrofolate + 0.00793966 K+ + 0.00793966 Riboflavin + 0.00987195 dGTP + 0.00793966 Mg + 0.00793966 Spermidine + 0.270429 L-Isoleucine + 0.00793966 5-Methyltetrahydrofolate + 0.00987195 dCTP + 0.0170051 TTP + 0.00793966 Siroheme + 0.00180606 Bactoprenyl diphosphate + 0.00793966 Fe2+ + 0.00793966 fe3 + 0.00180606 tcam + 0.00793966 ACP + 0.00793966 2-Demethylmenaquinone 8 + 0.00793966 Menaquinone 8 + 0.00858713 phosphatidylethanolamine dioctadecanoyl + 0.00858713 Phosphatidylglycerol dioctadecanoyl + 0.00793966 Ubiquinone-8 + 0.00180606 Peptidoglycan polymer (n subunits) + 0.00180606 glycerol teichoic acid (n=45), linked, unsubstituted + 0.00180606 glycerol teichoic acid (n=45), linked, D-ala substituted + 0.00180606 glycerol teichoic acid (n=45), linked, glucose substituted + 0.00858713 Diisoheptadecanoylphosphatidylethanolamine + 0.00858713 Dianteisoheptadecanoylphosphatidylethanolamine + 0.00858713 Diisoheptadecanoylphosphatidylglycerol + 0.00858713 Dianteisoheptadecanoylphosphatidylglycerol + 0.00180606 Stearoyllipoteichoic acid (n=24), linked, unsubstituted + 0.00180606 Isoheptadecanoyllipoteichoic acid (n=24), linked, unsubstituted + 0.00180606 Anteisoheptadecanoyllipoteichoic acid (n=24), linked, unsubstituted + 0.00180606 Stearoyllipoteichoic acid (n=24), linked, glucose substituted + 0.00180606 Isoheptadecanoyllipoteichoic acid (n=24), linked, glucose substituted + 0.00180606 Anteisoheptadecanoyllipoteichoic acid (n=24), linked, glucose substituted + 0.00180606 Stearoyllipoteichoic acid (n=24), linked, N-acetyl-D-glucosamine + 0.00180606 Isoheptadecanoyllipoteichoic acid (n=24), linked, N-acetyl-D-glucosamine + 0.00180606 Anteisoheptadecanoyllipoteichoic acid (n=24), linked, N-acetyl-D-glucosamine + 0.00180606 Stearoyllipoteichoic acid (n=24), linked, D-alanine substituted + 0.00180606 Isoheptadecanoyllipoteichoic acid (n=24), linked, D-alanine substituted + 0.00180606 Anteisoheptadecanoyllipoteichoic acid (n=24), linked, D-alanine substituted + 0.00858713 Stearoylcardiolipin (B. subtilis) + 0.00858713 Isoheptadecanoylcardiolipin (B. subtilis) + 0.00858713 Anteisoheptadecanoylcardiolipin (B. subtilis) + Protein biosynthesis + DNA replication + RNA transcription => 45.354 H2O + 41.257 ADP + 41.2491 Phosphate + 0.1849 PPi + 0.00793966 Dimethylbenzimidazole + 0.00793966 Cobinamide + Biomass + 0.00793966 apo-ACP + 0.00722423 Peptidoglycan polymer (n-1 subunits)